KBase model GCF_000179035.2: Pentose phosphate pathway
Organism: Mycoplasma suis str. Illinois
5 reactions and 1 gene.
The model file names no subsystems; reactions are grouped by the subsystem or pathway that their identifiers have in BiGG, VMH, KEGG or MetaCyc, so a group may be only a fragment of its pathway.

1. Sedoheptulose-7-phosphate:D-glyceraldehyde-3-phosphate glycolaldehyde transferase, EC 2.2.1.1
   Glyceraldehyde3-phosphate + Sedoheptulose7-phosphate -> ribose-5-phosphate + D-Xylulose5-phosphate  (cytosol)
   KEGG R01641

2. ATP:D-ribose-5-phosphate diphosphotransferase, EC 2.7.6.1
   ATP + ribose-5-phosphate <-> AMP + H+ + PRPP  (cytosol)
   Genes: MSU_RS00070
   KEGG R01049

3. D-Ribose 1,5-phosphomutase, EC 5.4.2.2, 5.4.2.7
   ribose-5-phosphate -> Ribose 1-phosphate  (cytosol)
   KEGG R01057

4. D-Ribulose-5-phosphate 3-epimerase, EC 5.1.3.1
   D-Xylulose5-phosphate -> D-Ribulose5-phosphate  (cytosol)
   KEGG R01529

5. D-ribose-5-phosphate aldose-ketose-isomerase, EC 5.3.1.6
   D-Ribulose5-phosphate -> ribose-5-phosphate  (cytosol)
   KEGG R01056